odd iso-branched-chain fatty acid biosynthesis in an organism or community that the file does not name
Subsystem of GCA_000024265.1 (dienerlab/2026_strain_course), a genome-scale metabolic model of an organism or community that the file does not name. It holds 87 reactions and 15 genes.

1. L-Leucine:2-oxoglutarate aminotransferase, EC 2.6.1.42
   2-Oxoglutarate + L-Leucine ⇌ L-Glutamate + 4MOP  (cytosol)
   Genes: CP001726_1_382

2. L-Valine:2-oxoglutarate aminotransferase, EC 2.6.1.42
   2-Oxoglutarate + L-Valine ⇌ L-Glutamate + 3-Methyl-2-oxobutanoate  (cytosol)
   Genes: CP001726_1_382

3. L-Isoleucine:2-oxoglutarate aminotransferase, EC 2.6.1.42
   2-Oxoglutarate + L-Isoleucine ⇌ L-Glutamate + 3MOP  (cytosol)
   Genes: CP001726_1_382

4. Dodecanoyl-[acyl-carrier protein]:malonyl-CoA C-acyltransferase(decarboxylating, oxoacyl- and enoyl-reducing), EC 2.3.1.85, 2.3.1.86
   H+ + NADH + (2E)-Dodecenoyl-[acp] → NAD + Dodecanoyl-ACP  (cytosol)
   Genes: CP001726_1_1790 or CP001726_1_1815 or CP001726_1_1828 or CP001726_1_1850 or CP001726_1_1985 or CP001726_1_2874 or CP001726_1_3093

5. dodecanoyl-[acyl-carrier-protein]:malonyl-[acyl-carrier-protein] C-acyltransferase (decarboxylating), EC 2.3.1.85, 2.3.1.86
   H+ + Dodecanoyl-ACP + Malonyl-acyl-carrierprotein- → CO2 + 3-oxotetradecanoyl-acp + ACP  (cytosol)
   Genes: CP001726_1_1790 or CP001726_1_1815 or CP001726_1_1828 or CP001726_1_1850 or CP001726_1_1982 or CP001726_1_1983 or CP001726_1_2874 or CP001726_1_2883 or CP001726_1_3093

6. (3R)-3-Hydroxytetradecanoyl-[acyl-carrier-protein]:NADP+ oxidoreductase, EC 2.3.1.85, 2.3.1.86
   NADP + HMA ⇌ H+ + NADPH + 3-oxotetradecanoyl-acp  (cytosol)
   Genes: CP001726_1_1790 or CP001726_1_1815 or CP001726_1_1828 or CP001726_1_1850 or CP001726_1_1983 or CP001726_1_2874 or CP001726_1_3093

7. Dodecanoyl-[acyl-carrier-protein] hydrolase, EC 3.1.2.21
   H2O + Dodecanoyl-ACP → H+ + ACP + ddca  (cytosol)
   Genes: CP001726_1_1541 or CP001726_1_1550 or CP001726_1_2300 or CP001726_1_569

8. (3R)-3-Hydroxybutanoyl-[acyl-carrier-protein] hydro-lyase, EC 4.2.1.59
   (R)-3-Hydroxybutanoyl-[acyl-carrier protein] → H2O + But-2-enoyl-[acyl-carrier protein]  (cytosol)

9. Butyryl-[acyl-carrier protein]:malonyl-CoA C-acyltransferase(decarboxylating, oxoacyl- and enoyl-reducing), EC 2.3.1.85, 2.3.1.86
   H+ + NADH + But-2-enoyl-[acyl-carrier protein] → NAD + Butyryl-ACP  (cytosol)
   Genes: CP001726_1_1790 or CP001726_1_1815 or CP001726_1_1828 or CP001726_1_1850 or CP001726_1_1985 or CP001726_1_2874 or CP001726_1_3093

10. butyryl-[acyl-carrier protein]:malonyl-[acyl-carrier-protein] C-acyltransferase (decarboxylating), EC 2.3.1.85, 2.3.1.86
   H+ + Butyryl-ACP + Malonyl-acyl-carrierprotein- → CO2 + 3-Oxohexanoyl-[acp] + ACP  (cytosol)
   Genes: CP001726_1_1790 or CP001726_1_1815 or CP001726_1_1828 or CP001726_1_1850 or CP001726_1_1982 or CP001726_1_1983 or CP001726_1_2874 or CP001726_1_2883 or CP001726_1_3093

11. (3R)-3-Hydroxyhexanoyl-[acyl-carrier-protein]:NADP+ oxidoreductase, EC 2.3.1.85, 2.3.1.86
   NADP + D-3-Hydroxyhexanoyl-[acp] ⇌ H+ + NADPH + 3-Oxohexanoyl-[acp]  (cytosol)
   Genes: CP001726_1_1790 or CP001726_1_1815 or CP001726_1_1828 or CP001726_1_1850 or CP001726_1_1983 or CP001726_1_2874 or CP001726_1_3093

12. Butyryl-[acyl-carrier protein]:malonyl-CoA C-acyltransferase(decarboxylating, oxoacyl- and enoyl-reducing and thioester-hydrolysing), EC 1.3.1.10, 1.3.1.104, 1.3.1.39
   H+ + NADPH + But-2-enoyl-[acyl-carrier protein] → NADP + Butyryl-ACP  (cytosol)
   Genes: CP001726_1_1985

13. 3-hydroxyacyl-[acyl-carrier-protein] dehydratase (n-C4:0), EC 4.2.1.59
   (R)-3-Hydroxyacyl-[acyl-carrier protein] ⇌ H2O + But-2-enoyl-[acyl-carrier protein]  (cytosol)

14. (3R)-3-Hydroxybutanoyl-[acyl-carrier-protein] hydro-lyase, EC 2.3.1.85, 2.3.1.86
   D-3-Hydroxyhexanoyl-[acp] ⇌ H2O + (2E)-Hexenoyl-[acp]  (cytosol)
   Genes: CP001726_1_1790 or CP001726_1_1815 or CP001726_1_1828 or CP001726_1_1850 or CP001726_1_1983 or CP001726_1_2874 or CP001726_1_3093

15. Hexanoyl-[acyl-carrier protein]:malonyl-CoA C-acyltransferase(decarboxylating, oxoacyl- and enoyl-reducing), EC 2.3.1.85, 2.3.1.86
   H+ + NADH + (2E)-Hexenoyl-[acp] → NAD + Hexanoyl-ACP  (cytosol)
   Genes: CP001726_1_1790 or CP001726_1_1815 or CP001726_1_1828 or CP001726_1_1850 or CP001726_1_1985 or CP001726_1_2874 or CP001726_1_3093

16. hexanoyl-[acyl-carrier protein]:malonyl-[acyl-carrier-protein] C-acyltransferase (decarboxylating), EC 2.3.1.85, 2.3.1.86
   H+ + Hexanoyl-ACP + Malonyl-acyl-carrierprotein- → CO2 + 3-oxooctanoyl-acp + ACP  (cytosol)
   Genes: CP001726_1_1790 or CP001726_1_1815 or CP001726_1_1828 or CP001726_1_1850 or CP001726_1_1982 or CP001726_1_1983 or CP001726_1_2874 or CP001726_1_2883 or CP001726_1_3093

17. (3R)-3-Hydroxyoctanoyl-[acyl-carrier-protein]:NADP+ oxidoreductase, EC 2.3.1.85, 2.3.1.86
   NADP + (R)-3-Hydroxyoctanoyl-[acyl-carrier protein] ⇌ H+ + NADPH + 3-oxooctanoyl-acp  (cytosol)
   Genes: CP001726_1_1790 or CP001726_1_1815 or CP001726_1_1828 or CP001726_1_1850 or CP001726_1_1983 or CP001726_1_2874 or CP001726_1_3093

18. Hexanoyl-[acyl-carrier protein]:oxoacyl- and enoyl-reducing and thioester-hydrolysing), EC 2.3.1.85, 2.3.1.86
   H+ + NADPH + (2E)-Hexenoyl-[acp] → NADP + Hexanoyl-ACP  (cytosol)
   Genes: CP001726_1_1790 or CP001726_1_1815 or CP001726_1_1828 or CP001726_1_1850 or CP001726_1_1985 or CP001726_1_2874 or CP001726_1_3093

19. (3R)-3-Hydroxypalmitoyl-[acyl-carrier-protein] hydro-lyase, EC 2.3.1.85, 2.3.1.86
   R-3-hydroxypalmitoyl-acyl-carrierprotein- ⇌ H2O + (2E)-Hexadecenoyl-[acp]  (cytosol)
   Genes: CP001726_1_1790 or CP001726_1_1815 or CP001726_1_1828 or CP001726_1_1850 or CP001726_1_1983 or CP001726_1_2874 or CP001726_1_3093

20. Hexadecanoyl-[acyl-carrier protein]:malonyl-CoA C-acyltransferase(decarboxylating, oxoacyl- and enoyl-reducing), EC 2.3.1.85, 2.3.1.86
   H+ + NADH + (2E)-Hexadecenoyl-[acp] → NAD + hexadecanoyl-acp  (cytosol)
   Genes: CP001726_1_1790 or CP001726_1_1815 or CP001726_1_1828 or CP001726_1_1850 or CP001726_1_1985 or CP001726_1_2874 or CP001726_1_3093

21. Hexadecanoyl-[acyl-carrier protein:malonyl-CoA C-acyltransferase(decarboxylating, oxoacyl- and enoyl-reducing and thioester-hydrolysing), EC 2.3.1.85, 2.3.1.86
   H+ + NADPH + (2E)-Hexadecenoyl-[acp] → NADP + hexadecanoyl-acp  (cytosol)
   Genes: CP001726_1_1790 or CP001726_1_1815 or CP001726_1_1828 or CP001726_1_1850 or CP001726_1_1985 or CP001726_1_2874 or CP001726_1_3093

22. trans hexadecenoyl-[acp] reductase, EC 1.3.1.9
   H+ + NADH + (2E)-Hexadecenoyl-[acp] → NAD + Palmitoyl-ACP  (cytosol)
   Genes: CP001726_1_1985

23. trans hexadecenoyl-[acp] reductase (NADPH, B-specific), EC 1.3.1.10, 1.3.1.104, 1.3.1.39
   H+ + NADPH + (2E)-Hexadecenoyl-[acp] ⇌ NADP + Palmitoyl-ACP  (cytosol)
   Genes: CP001726_1_1985

24. (3R)-3-Hydroxybutanoyl-[acyl-carrier-protein] hydro-lyase, EC 2.3.1.85, 2.3.1.86
   (R)-3-Hydroxyoctanoyl-[acyl-carrier protein] → H2O + (2E)-Octenoyl-[acp]  (cytosol)
   Genes: CP001726_1_1790 or CP001726_1_1815 or CP001726_1_1828 or CP001726_1_1850 or CP001726_1_1983 or CP001726_1_2874 or CP001726_1_3093

25. Octanoyl-[acyl-carrier protein]:malonyl-CoA C-acyltransferase(decarboxylating, oxoacyl- and enoyl-reducing), EC 2.3.1.85, 2.3.1.86
   H+ + NADH + (2E)-Octenoyl-[acp] → NAD + Octanoyl-ACP  (cytosol)
   Genes: CP001726_1_1790 or CP001726_1_1815 or CP001726_1_1828 or CP001726_1_1850 or CP001726_1_1985 or CP001726_1_2874 or CP001726_1_3093

26. Octanoyl-[acyl-carrier protein]:malonyl-[acyl-carrier-protein] C-acyltransferase (decarboxylating), EC 2.3.1.85, 2.3.1.86
   H+ + Octanoyl-ACP + Malonyl-acyl-carrierprotein- → CO2 + 3-oxodecanoyl-acp + ACP  (cytosol)
   Genes: CP001726_1_1790 or CP001726_1_1815 or CP001726_1_1828 or CP001726_1_1850 or CP001726_1_1982 or CP001726_1_1983 or CP001726_1_2874 or CP001726_1_2883 or CP001726_1_3093

27. (3R)-3-Hydroxydecanoyl-[acyl-carrier-protein]:NADP+ oxidoreductase, EC 2.3.1.85, 2.3.1.86
   H+ + NADPH + 3-oxodecanoyl-acp → NADP + (R)-3-Hydroxydecanoyl-[acyl-carrier protein]  (cytosol)
   Genes: CP001726_1_1790 or CP001726_1_1815 or CP001726_1_1828 or CP001726_1_1850 or CP001726_1_1983 or CP001726_1_2874 or CP001726_1_3093

28. (3R)-3-Hydroxybutanoyl-[acyl-carrier-protein] hydro-lyase, EC 2.3.1.85, 2.3.1.86
   (R)-3-Hydroxydecanoyl-[acyl-carrier protein] ⇌ H2O + (2E)-Decenoyl-[acp]  (cytosol)
   Genes: CP001726_1_1790 or CP001726_1_1815 or CP001726_1_1828 or CP001726_1_1850 or CP001726_1_1983 or CP001726_1_2874 or CP001726_1_3093

29. Decanoyl-[acyl-carrier protein]:malonyl-CoA C-acyltransferase(decarboxylating, oxoacyl- and enoyl-reducing), EC 2.3.1.85, 2.3.1.86
   H+ + NADH + (2E)-Decenoyl-[acp] → NAD + Decanoyl-ACP  (cytosol)
   Genes: CP001726_1_1790 or CP001726_1_1815 or CP001726_1_1828 or CP001726_1_1850 or CP001726_1_1985 or CP001726_1_2874 or CP001726_1_3093

30. Decanoyl-[acyl-carrier protein]:malonyl-[acyl-carrier-protein] C-acyltransferase (decarboxylating), EC 2.3.1.85, 2.3.1.86
   H+ + Decanoyl-ACP + Malonyl-acyl-carrierprotein- → CO2 + 3-oxododecanoyl-acp + ACP  (cytosol)
   Genes: CP001726_1_1790 or CP001726_1_1815 or CP001726_1_1828 or CP001726_1_1850 or CP001726_1_1982 or CP001726_1_1983 or CP001726_1_2874 or CP001726_1_2883 or CP001726_1_3093

31. (3R)-3-Hydroxydodecanoyl-[acyl-carrier-protein]:NADP+ oxidoreductase, EC 2.3.1.85, 2.3.1.86
   NADP + D-3-Hydroxydodecanoyl-[acp] ⇌ H+ + NADPH + 3-oxododecanoyl-acp  (cytosol)
   Genes: CP001726_1_1790 or CP001726_1_1815 or CP001726_1_1828 or CP001726_1_1850 or CP001726_1_1983 or CP001726_1_2874 or CP001726_1_3093

32. fatty-acyl-ACP hydrolase, EC 3.1.2.14
   H2O + Decanoyl-ACP → H+ + ACP + Decanoate  (cytosol)

33. Decanoyl-[acyl-carrier protein]:malonyl-CoA C-acyltransferase(decarboxylating, oxoacyl- and enoyl-reducing and thioester-hydrolysing), EC 2.3.1.85, 2.3.1.86
   H+ + NADPH + (2E)-Decenoyl-[acp] → NADP + Decanoyl-ACP  (cytosol)
   Genes: CP001726_1_1790 or CP001726_1_1815 or CP001726_1_1828 or CP001726_1_1850 or CP001726_1_1985 or CP001726_1_2874 or CP001726_1_3093

34. fatty-acyl-ACP hydrolase, EC 3.1.2.14
   H2O + Octanoyl-ACP → H+ + ACP + octanoate  (cytosol)

35. Octanoyl-[acyl-carrier protein]:malonyl-CoA C-acyltransferase(decarboxylating, oxoacyl- and enoyl-reducing and thioester-hydrolysing), EC 2.3.1.85, 2.3.1.86
   H+ + NADPH + (2E)-Octenoyl-[acp] → NADP + Octanoyl-ACP  (cytosol)
   Genes: CP001726_1_1790 or CP001726_1_1815 or CP001726_1_1828 or CP001726_1_1850 or CP001726_1_1985 or CP001726_1_2874 or CP001726_1_3093

36. (3R)-3-Hydroxypalmitoyl-[acyl-carrier-protein] hydro-lyase, EC 2.3.1.85, 2.3.1.86
   HMA ⇌ H2O + (2E)-Tetradecenoyl-[acp]  (cytosol)
   Genes: CP001726_1_1790 or CP001726_1_1815 or CP001726_1_1828 or CP001726_1_1850 or CP001726_1_1983 or CP001726_1_2874 or CP001726_1_3093

37. Tetradecanoyl-[acyl-carrier protein]:malonyl-CoA C-acyltransferase(decarboxylating, oxoacyl- and enoyl-reducing), EC 2.3.1.85, 2.3.1.86
   H+ + NADH + (2E)-Tetradecenoyl-[acp] → NAD + Myristoyl-ACP  (cytosol)
   Genes: CP001726_1_1790 or CP001726_1_1815 or CP001726_1_1828 or CP001726_1_1850 or CP001726_1_1985 or CP001726_1_2874 or CP001726_1_3093

38. Tetradecanoyl-[acyl-carrier protein]:malonyl-[acyl-carrier-protein] C-acyltransferase (decarboxylating), EC 2.3.1.85, 2.3.1.86
   H+ + Myristoyl-ACP + Malonyl-acyl-carrierprotein- → CO2 + 3-oxohexadecanoyl-acp + ACP  (cytosol)
   Genes: CP001726_1_1790 or CP001726_1_1815 or CP001726_1_1828 or CP001726_1_1850 or CP001726_1_1982 or CP001726_1_1983 or CP001726_1_2874 or CP001726_1_2883 or CP001726_1_3093

39. (3R)-3-Hydroxypalmitoyl-[acyl-carrier-protein]:NADP+ oxidoreductase, EC 2.3.1.85, 2.3.1.86
   NADP + R-3-hydroxypalmitoyl-acyl-carrierprotein- ⇌ H+ + NADPH + 3-oxohexadecanoyl-acp  (cytosol)
   Genes: CP001726_1_1790 or CP001726_1_1815 or CP001726_1_1828 or CP001726_1_1850 or CP001726_1_1983 or CP001726_1_2874 or CP001726_1_3093

40. fatty-acyl-ACP hydrolase, EC 3.1.2.14
   H2O + Myristoyl-ACP → H+ + ACP + Myristic acid  (cytosol)

41. Tetradecanoyl-[acyl-carrier protein]:malonyl-CoA C-acyltransferase(decarboxylating, oxoacyl- and enoyl-reducing and thioester-hydrolysing), EC 2.3.1.85, 2.3.1.86
   H+ + NADPH + (2E)-Tetradecenoyl-[acp] → NADP + Myristoyl-ACP  (cytosol)
   Genes: CP001726_1_1790 or CP001726_1_1815 or CP001726_1_1828 or CP001726_1_1850 or CP001726_1_1985 or CP001726_1_2874 or CP001726_1_3093

42. (3R)-3-Hydroxybutanoyl-[acyl-carrier protein]:NADP+ oxidoreductase, EC 2.3.1.85, 2.3.1.86
   NADP + (R)-3-Hydroxybutanoyl-[acyl-carrier protein] ⇌ H+ + NADPH + Acetoacetyl-ACP  (cytosol)
   Genes: CP001726_1_1790 or CP001726_1_1815 or CP001726_1_1828 or CP001726_1_1850 or CP001726_1_1983 or CP001726_1_2874 or CP001726_1_3093

43. Acyl-[acyl-carrier-protein]:malonyl-[acyl-carrier-protein] C-acyltransferase (decarboxylating), EC 2.3.1.85, 2.3.1.86
   H+ + Malonyl-acyl-carrierprotein- + Acetyl-ACP → CO2 + Acetoacetyl-ACP + ACP  (cytosol)
   Genes: CP001726_1_1790 or CP001726_1_1815 or CP001726_1_1828 or CP001726_1_1850 or CP001726_1_1982 or CP001726_1_1983 or CP001726_1_2874 or CP001726_1_2883 or CP001726_1_3093

44. Dodecanoyl-[acyl-carrier protein]: malonyl-CoA C-acyltransferase(decarboxylating, oxoacyl- and enoyl-reducing and thioester-hydrolysing), EC 2.3.1.85, 2.3.1.86
   H+ + NADPH + (2E)-Dodecenoyl-[acp] → NADP + Dodecanoyl-ACP  (cytosol)
   Genes: CP001726_1_1790 or CP001726_1_1815 or CP001726_1_1828 or CP001726_1_1850 or CP001726_1_1985 or CP001726_1_2874 or CP001726_1_3093

45. 4-methyl-3-oxo-hexanoyl-ACP:NADP+ oxidoreductase, EC 1.1.1.100
   H+ + NADPH + 4-methyl-3-oxo-hexanoyl-ACP ⇌ NADP + 4-methyl-3-hydroxy-hexanoyl-ACP  (cytosol)

46. 6-methyl-3-oxo-octanoyl-ACP:NADP+ oxidoreductase, EC 1.1.1.100
   H+ + NADPH + 6-methyl-3-oxo-octanoyl-ACP ⇌ NADP + 6-methyl-3-hydroxy-octanoyl-ACP  (cytosol)

47. 8-methyl-3-oxo-decanoyl-ACP:NADP+ oxidoreductase, EC 1.1.1.100
   H+ + NADPH + 8-methyl-3-oxo-decanoyl-ACP ⇌ NADP + 8-methyl-3-hydroxy-decanoyl-ACP  (cytosol)

48. 10-methyl-3-oxo-dodecanoyl-ACP:NADP+ oxidoreductase, EC 1.1.1.100
   H+ + NADPH + 10-methyl-3-oxo-dodecanoyl-ACP ⇌ NADP + 10-methyl-3-hydroxy-dodecanoyl-ACP  (cytosol)

49. 12-methyl-3-oxo-tetra-decanoyl-ACP:NADP+ oxidoreductase, EC 1.1.1.100
   H+ + NADPH + 12-methyl-3-oxo-tetra-decanoyl-ACP ⇌ NADP + 12-methyl-3-hydroxy-tetra-decanoyl-ACP  (cytosol)

50. 14-methyl-3-oxo-hexa-decanoyl-ACP:NADP+ oxidoreductase, EC 1.1.1.100
   H+ + NADPH + 14-methyl-3-oxo-hexa-decanoyl-ACP ⇌ NADP + 14-methyl-3-hydroxy-hexa-decanoyl-ACP  (cytosol)

51. 5-methyl-3-oxo-hexanoyl-ACP:NADP+ oxidoreductase, EC 1.1.1.100
   H+ + NADPH + 5-methyl-3-oxo-hexanoyl-ACP ⇌ NADP + 5-methyl-3-hydroxy-hexanoyl-ACP  (cytosol)

52. 7-methyl-3-oxo-octanoyl-ACP:NADP+ oxidoreductase, EC 1.1.1.100
   H+ + NADPH + 7-methyl-3-oxo-octanoyl-ACP ⇌ NADP + 7-methyl-3-hydroxy-octanoyl-ACP  (cytosol)

53. 9-methyl-3-oxo-decanoyl-ACP:NADP+ oxidoreductase, EC 1.1.1.100
   H+ + NADPH + 9-methyl-3-oxo-decanoyl-ACP ⇌ NADP + 9-methyl-3-hydroxy-decanoyl-ACP  (cytosol)

54. 11-methyl-3-oxo-dodecanoyl-ACP:NADP+ oxidoreductase, EC 1.1.1.100
   H+ + NADPH + 11-methyl-3-oxo-dodecanoyl-ACP ⇌ NADP + 11-methyl-3-hydroxy-dodecanoyl-ACP  (cytosol)

55. 13-methyl-3-oxo-tetra-decanoyl-ACP:NADP+ oxidoreductase, EC 1.1.1.100
   H+ + NADPH + 13-methyl-3-oxo-tetra-decanoyl-ACP ⇌ NADP + 13-methyl-3-hydroxy-tetra-decanoyl-ACP  (cytosol)

56. 15-methyl-3-oxo-hexa-decanoyl-ACP:NADP+ oxidoreductase, EC 1.1.1.100
   H+ + NADPH + 15-methyl-3-oxo-hexa-decanoyl-ACP ⇌ NADP + 15-methyl-3-hydroxy-hexa-decanoyl-ACP  (cytosol)

57. 4-methyl-3-oxo-pentanoyl-ACP:NADP+ oxidoreductase, EC 1.1.1.100
   H+ + NADPH + 4-methyl-3-oxo-pentanoyl-ACP ⇌ NADP + 4-methyl-3-hydroxy-pentanoyl-ACP  (cytosol)

58. 6-methyl-3-oxo-heptanoyl-ACP:NADP+ oxidoreductase, EC 1.1.1.100
   H+ + NADPH + 6-methyl-3-oxo-heptanoyl-ACP ⇌ NADP + 6-methyl-3-hydroxy-heptanoyl-ACP  (cytosol)

59. 8-methyl-3-oxo-nonanoyl-ACP:NADP+ oxidoreductase, EC 1.1.1.100
   H+ + NADPH + 8-methyl-3-oxo-nonanoyl-ACP ⇌ NADP + 8-methyl-3-hydroxy-nonanoyl-ACP  (cytosol)

60. 10-methyl-3-oxo-undecanoyl-ACP:NADP+ oxidoreductase, EC 1.1.1.100
   H+ + NADPH + 10-methyl-3-oxo-undecanoyl-ACP ⇌ NADP + 10-methyl-3-hydroxy-undecanoyl-ACP  (cytosol)

61. 12-methyl-3-oxo-tridecanoyl-ACP:NADP+ oxidoreductase, EC 1.1.1.100
   H+ + NADPH + 12-methyl-3-oxo-tridecanoyl-ACP ⇌ NADP + 12-methyl-3-hydroxy-tridecanoyl-ACP  (cytosol)

62. 14-methyl-3-oxo-pentadecanoyl-ACP:NADP+ oxidoreductase, EC 1.1.1.100
   H+ + NADPH + 14-methyl-3-oxo-pentadecanoyl-ACP ⇌ NADP + 14-methyl-3-hydroxy-pentadecanoyl-ACP  (cytosol)

63. 3-Hydroxyoctodecanoyl-ACP:NADP+ oxidoreductase, EC 1.1.1.100
   H+ + NADPH + 3-Oxooctodecanoyl-ACP ⇌ NADP + 3-Hydroxyoctodecanoyl-ACP  (cytosol)

64. acyl-[acyl-carrier-protein]:NAD+ oxidoreductase, EC 1.3.1.9
   H+ + NADH + trans-2,3-Dehydroacyl-[acyl-carrier protein] → NAD + Acyl-[acyl-carrier protein]  (cytosol)
   Genes: CP001726_1_1985

65. Acyl-[acyl-carrier protein]:NADP+ oxidoreductase (A-specific), EC 1.3.1.10, 1.3.1.104, 1.3.1.39
   H+ + NADPH + trans-2,3-Dehydroacyl-[acyl-carrier protein] → NADP + Acyl-[acyl-carrier protein]  (cytosol)
   Genes: CP001726_1_1985

66. (3R)-3-Hydroxypalmitoyl-[acyl-carrier protein] hydro-lyase, EC 4.2.1.59
   R-3-hydroxypalmitoyl-acyl-carrierprotein- ⇌ H2O + 2-Hexadecenoyl-[acyl-carrier protein]  (cytosol)

67. rxn07579, EC 1.3.1.9
   H+ + NADH + (2E)-Octadecenoyl-[acp] → NAD + Stearoyl-[acyl-carrier protein]  (cytosol)
   Genes: CP001726_1_1985

68. RXN-9548, EC 3.1.2.14
   H2O + Stearoyl-[acyl-carrier protein] → H+ + ACP + ocdca  (cytosol)

69. 3-oxoacyl-[acyl-carrier-protein] reductase (n-C12:1), EC 1.1.1.100
   H+ + NADPH + 3-oxo-cis-dodec-5-enoyl-[acyl-carrier protein] ⇌ NADP + (R)-3-hydroxy-cis-dodec-5-enoyl-[acyl-carrier protein]  (cytosol)

70. 3-hydroxyacyl-[acyl-carrier-protein] dehydratase (n-C12:1), EC 4.2.1.59
   (R)-3-hydroxy-cis-dodec-5-enoyl-[acyl-carrier protein] → H2O + trans-3-cis-5-dodecenoyl-[acyl-carrier protein]  (cytosol)

71. enoyl-[acyl-carrier-protein] reductase (NADH) (n-C12:1), EC 1.3.1.9
   H+ + NADH + trans-3-cis-5-dodecenoyl-[acyl-carrier protein] ⇌ NAD + cis-dodec-5-enoyl-[acyl-carrier protein]  (cytosol)
   Genes: CP001726_1_1985

72. enoyl-[acyl-carrier-protein] reductase (NADPH) (n-C12:1), EC 1.3.1.10, 1.3.1.104, 1.3.1.39
   H+ + NADPH + trans-3-cis-5-dodecenoyl-[acyl-carrier protein] ⇌ NADP + cis-dodec-5-enoyl-[acyl-carrier protein]  (cytosol)
   Genes: CP001726_1_1985

73. 3-oxoacyl-[acyl-carrier-protein] reductase (n-C14:1), EC 1.1.1.100
   H+ + NADPH + 3-oxo-cis-myristol-7-eoyl-[acyl-carrier protein] ⇌ NADP + (R)-3-hydroxy-cis-myristol-7-eoyl-[acyl-carrier protein]  (cytosol)

74. 3-hydroxyacyl-[acyl-carrier-protein] dehydratase (n-C14:1), EC 4.2.1.59
   (R)-3-hydroxy-cis-myristol-7-eoyl-[acyl-carrier protein] → H2O + trans-3-cis-7-myristoleoyl-[acyl-carrier protein]  (cytosol)

75. enoyl-[acyl-carrier-protein] reductase (NADH) (n-C14:1), EC 1.3.1.9
   H+ + NADH + trans-3-cis-7-myristoleoyl-[acyl-carrier protein] ⇌ NAD + Tetradecenoyl-ACP  (cytosol)
   Genes: CP001726_1_1985

76. enoyl-[acyl-carrier-protein] reductase (NADPH) (n-C14:1), EC 1.3.1.10, 1.3.1.104, 1.3.1.39
   H+ + NADPH + trans-3-cis-7-myristoleoyl-[acyl-carrier protein] ⇌ NADP + Tetradecenoyl-ACP  (cytosol)
   Genes: CP001726_1_1985

77. 3-oxoacyl-[acyl-carrier-protein] reductase (n-C16:1), EC 1.1.1.100
   H+ + NADPH + 3-oxo-cis-palm-9-eoyl-[acyl-carrier protein] ⇌ NADP + (R)-3-hydroxy-cis-palm-9-eoyl-[acyl-carrier protein]  (cytosol)

78. 3-hydroxyacyl-[acyl-carrier-protein] dehydratase (n-C16:1), EC 4.2.1.59
   (R)-3-hydroxy-cis-palm-9-eoyl-[acyl-carrier protein] → H2O + trans-3-cis-9-palmitoleoyl-[acyl-carrier protein]  (cytosol)

79. enoyl-[acyl-carrier-protein] reductase (NADH) (n-C16:1), EC 1.3.1.9
   H+ + NADH + trans-3-cis-9-palmitoleoyl-[acyl-carrier protein] ⇌ NAD + Hexadecenoyl-ACP  (cytosol)
   Genes: CP001726_1_1985

80. enoyl-[acyl-carrier-protein] reductase (NADPH) (n-C16:1), EC 1.3.1.10, 1.3.1.104, 1.3.1.39
   H+ + NADPH + trans-3-cis-9-palmitoleoyl-[acyl-carrier protein] ⇌ NADP + Hexadecenoyl-ACP  (cytosol)
   Genes: CP001726_1_1985

81. 3-oxoacyl-[acyl-carrier-protein] reductase (n-C18:0), EC 1.1.1.100
   H+ + NADPH + 3-Oxooctadecanoyl-[acyl-carrier protein] ⇌ NADP + R-3-Hydroxyoctadecanoyl-acyl-carrierprotein-  (cytosol)

82. 3-hydroxyacyl-[acyl-carrier-protein] dehydratase (n-C18:0), EC 4.2.1.59
   R-3-Hydroxyoctadecanoyl-acyl-carrierprotein- → H2O + trans-octadec-2-enoyl-[acyl-carrier protein]  (cytosol)

83. 3-oxoacyl-[acyl-carrier-protein] reductase (n-C18:1), EC 1.1.1.100
   H+ + NADPH + 3-oxo-cis-vacc-11-enoyl-[acyl-carrier protein] ⇌ NADP + (R)-3-hydroxy-cis-vacc-11-enoyl-[acyl-carrier protein]  (cytosol)

84. 3-hydroxyacyl-[acyl-carrier-protein] dehydratase (n-C18:1), EC 4.2.1.59
   (R)-3-hydroxy-cis-vacc-11-enoyl-[acyl-carrier protein] → H2O + trans-3-cis-11-vacceoyl-[acyl-carrier protein]  (cytosol)

85. enoyl-[acyl-carrier-protein] reductase (NADH) (n-C18:1), EC 1.3.1.9
   H+ + NADH + trans-3-cis-11-vacceoyl-[acyl-carrier protein] ⇌ NAD + Octadecenoyl-ACP  (cytosol)
   Genes: CP001726_1_1985

86. enoyl-[acyl-carrier-protein] reductase (NADPH) (n-C18:1), EC 1.3.1.10, 1.3.1.104, 1.3.1.39
   H+ + NADPH + trans-3-cis-11-vacceoyl-[acyl-carrier protein] ⇌ NADP + Octadecenoyl-ACP  (cytosol)
   Genes: CP001726_1_1985

87. fatty-acyl-ACP hydrolase, EC 3.1.2.14
   H2O + Octadecanoyl-ACP → H+ + ACP + ocdca  (cytosol)